One subsystem of GCA_025147325.1 (dienerlab/2026_strain_course), a genome-scale metabolic model of an organism or community that the file does not name: 37 reactions and 1 gene.

1. ATP:D-glucose 6-phosphotransferase, EC 2.7.1.1, 2.7.1.2
   D-Glucose + ATP -> H+ + ADP + D-glucose-6-phosphate  (cytosol)
   Genes: CP102262_1_1061

2. ITP:D-glucose 6-phosphotransferase, EC 2.7.1.1, 2.7.1.2
   D-Glucose + ITP -> H+ + D-glucose-6-phosphate + IDP  (cytosol)
   Genes: CP102262_1_1061

3. ATP:D-fructose 6-phosphotransferase, EC 2.7.1.1, 2.7.1.2
   ATP + D-Fructose -> H+ + ADP + D-fructose-6-phosphate  (cytosol)
   Genes: CP102262_1_1061

4. ITP:D-fructose 6-phosphotransferase, EC 2.7.1.1, 2.7.1.2
   D-Fructose + ITP -> H+ + IDP + D-fructose-6-phosphate  (cytosol)
   Genes: CP102262_1_1061

5. dATP:D-glucose 6-phosphotransferase, EC 2.7.1.1, 2.7.1.2
   D-Glucose + dATP -> H+ + D-glucose-6-phosphate + dADP  (cytosol)
   Genes: CP102262_1_1061

6. dATP:D-fructose 6-phosphotransferase, EC 2.7.1.1, 2.7.1.2
   D-Fructose + dATP -> H+ + D-fructose-6-phosphate + dADP  (cytosol)
   Genes: CP102262_1_1061

7. ATP:D-mannose 6-phosphotransferase, EC 2.7.1.1, 2.7.1.2
   ATP + D-Mannose -> H+ + ADP + D-mannose-6-phosphate  (cytosol)
   Genes: CP102262_1_1061

8. ITP:D-mannose 6-phosphotransferase, EC 2.7.1.1, 2.7.1.2
   ITP + D-Mannose -> H+ + IDP + D-mannose-6-phosphate  (cytosol)
   Genes: CP102262_1_1061

9. dATP:D-mannose 6-phosphotransferase, EC 2.7.1.1, 2.7.1.2
   dATP + D-Mannose -> H+ + dADP + D-mannose-6-phosphate  (cytosol)
   Genes: CP102262_1_1061

10. ATP:beta-D-glucose 6-phosphotransferase, EC 2.7.1.1, 2.7.1.2
   beta-D-Glucose + ATP -> H+ + ADP + beta-D-Glucose 6-phosphate  (cytosol)
   Genes: CP102262_1_1061

11. ATP:D-glucosamine 6-phosphotransferase, EC 2.7.1.1, 2.7.1.2
   ATP + GLUM -> H+ + ADP + D-Glucosamine phosphate  (cytosol)
   Genes: CP102262_1_1061

12. ITP:D-glucosamine 6-phosphotransferase, EC 2.7.1.1, 2.7.1.2
   ITP + GLUM -> H+ + IDP + D-Glucosamine phosphate  (cytosol)
   Genes: CP102262_1_1061

13. dATP:D-glucosamine 6-phosphotransferase, EC 2.7.1.1, 2.7.1.2
   dATP + GLUM -> H+ + D-Glucosamine phosphate + dADP  (cytosol)
   Genes: CP102262_1_1061

14. ATP:D-hexose 6-phosphotransferase, EC 2.7.1.1, 2.7.1.2
   ATP + D-Hexose -> ADP + D-Hexose 6-phosphate  (cytosol)
   Genes: CP102262_1_1061

15. ITP:D-hexose 6-phosphotransferase, EC 2.7.1.1, 2.7.1.2
   ITP + D-Hexose -> IDP + D-Hexose 6-phosphate  (cytosol)
   Genes: CP102262_1_1061

16. dATP:D-hexose 6-phosphotransferase, EC 2.7.1.1, 2.7.1.2
   dATP + D-Hexose -> dADP + D-Hexose 6-phosphate  (cytosol)
   Genes: CP102262_1_1061

17. ATP:D-hexose 6-phosphotransferase, EC 2.7.1.1, 2.7.1.2
   ATP + Sorbitol -> H+ + ADP + Sorbitol 6-phosphate  (cytosol)
   Genes: CP102262_1_1061

18. ITP:D-hexose 6-phosphotransferase, EC 2.7.1.1, 2.7.1.2
   ITP + Sorbitol -> H+ + IDP + Sorbitol 6-phosphate  (cytosol)
   Genes: CP102262_1_1061

19. dATP:D-hexose 6-phosphotransferase, EC 2.7.1.1, 2.7.1.2
   dATP + Sorbitol -> H+ + dADP + Sorbitol 6-phosphate  (cytosol)
   Genes: CP102262_1_1061

20. ITP:D-glucose 6-phosphotransferase, EC 2.7.1.1, 2.7.1.2
   ITP + ALPHA-D-GLUCOSE -> H+ + IDP + 6-O-phosphonato-alpha-D-glucopyranose  (cytosol)
   Genes: CP102262_1_1061

21. ITP:D-glucose 6-phosphotransferase, EC 2.7.1.1, 2.7.1.2
   beta-D-Glucose + ITP -> H+ + IDP + beta-D-Glucose 6-phosphate  (cytosol)
   Genes: CP102262_1_1061

22. ATP:D-fructose 6-phosphotransferase, EC 2.7.1.1, 2.7.1.2
   ATP + D-Fructose -> H+ + ADP + 6-O-phosphonato-beta-D-fructofuranose  (cytosol)
   Genes: CP102262_1_1061

23. ITP:D-fructose 6-phosphotransferase, EC 2.7.1.1, 2.7.1.2
   D-Fructose + ITP -> H+ + IDP + 6-O-phosphonato-beta-D-fructofuranose  (cytosol)
   Genes: CP102262_1_1061

24. dATP:D-glucose 6-phosphotransferase, EC 2.7.1.1, 2.7.1.2
   dATP + ALPHA-D-GLUCOSE -> H+ + dADP + 6-O-phosphonato-alpha-D-glucopyranose  (cytosol)
   Genes: CP102262_1_1061

25. dATP:D-glucose 6-phosphotransferase, EC 2.7.1.1, 2.7.1.2
   beta-D-Glucose + dATP -> H+ + dADP + beta-D-Glucose 6-phosphate  (cytosol)
   Genes: CP102262_1_1061

26. dATP:D-fructose 6-phosphotransferase, EC 2.7.1.1, 2.7.1.2
   D-Fructose + dATP -> H+ + dADP + 6-O-phosphonato-beta-D-fructofuranose  (cytosol)
   Genes: CP102262_1_1061

27. ATP:D-mannose 6-phosphotransferase, EC 2.7.1.1, 2.7.1.2
   ATP + ALPHA-D-MANNOSE -> H+ + ADP + D-mannose-6-phosphate  (cytosol)
   Genes: CP102262_1_1061

28. ATP:D-mannose 6-phosphotransferase, EC 2.7.1.1, 2.7.1.2
   ATP + beta-D-Mannose -> H+ + ADP + D-mannose-6-phosphate  (cytosol)
   Genes: CP102262_1_1061

29. ITP:D-mannose 6-phosphotransferase, EC 2.7.1.1, 2.7.1.2
   ITP + ALPHA-D-MANNOSE -> H+ + IDP + D-mannose-6-phosphate  (cytosol)
   Genes: CP102262_1_1061

30. ITP:D-mannose 6-phosphotransferase, EC 2.7.1.1, 2.7.1.2
   ITP + beta-D-Mannose -> H+ + IDP + D-mannose-6-phosphate  (cytosol)
   Genes: CP102262_1_1061

31. dATP:D-mannose 6-phosphotransferase, EC 2.7.1.1, 2.7.1.2
   dATP + ALPHA-D-MANNOSE -> H+ + dADP + D-mannose-6-phosphate  (cytosol)
   Genes: CP102262_1_1061

32. dATP:D-mannose 6-phosphotransferase, EC 2.7.1.1, 2.7.1.2
   dATP + beta-D-Mannose -> H+ + dADP + D-mannose-6-phosphate  (cytosol)
   Genes: CP102262_1_1061

33. ATP:alpha-D-glucose 6-phosphotransferase, EC 2.7.1.1, 2.7.1.2
   ATP + ALPHA-D-GLUCOSE -> H+ + ADP + 6-O-phosphonato-alpha-D-glucopyranose  (cytosol)
   Genes: CP102262_1_1061

34. ATP:D-glucosamine 6-phosphotransferase, EC 2.7.1.1, 2.7.1.2
   ATP + beta-D-Glucosamine -> H+ + ADP + D-Glucosamine phosphate  (cytosol)
   Genes: CP102262_1_1061

35. ITP:D-glucosamine 6-phosphotransferase, EC 2.7.1.1, 2.7.1.2
   ITP + beta-D-Glucosamine -> H+ + IDP + D-Glucosamine phosphate  (cytosol)
   Genes: CP102262_1_1061

36. dATP:D-glucosamine 6-phosphotransferase, EC 2.7.1.1, 2.7.1.2
   dATP + beta-D-Glucosamine -> H+ + D-Glucosamine phosphate + dADP  (cytosol)
   Genes: CP102262_1_1061

37. ATP:D-fructose 6-phosphotransferase, EC 2.7.1.1, 2.7.1.2
   ATP + FRUCTOSE -> H+ + ADP + 6-O-phosphonato-beta-D-fructofuranose  (cytosol)
   Genes: CP102262_1_1061

Subsystem: trehalose degradation II (cytosolic)